Transport, Outer Membrane in an organism or community that the file does not name
Subsystem of SRR9220613.asm1 (Gibbons-Lab/2021_microbiome_course_data), a genome-scale metabolic model of an organism or community that the file does not name. It holds 84 reactions and 25 genes.
The model file names no subsystems; reactions are grouped by the subsystem or pathway that their identifiers have in BiGG, VMH, KEGG or MetaCyc, so a group may be only a fragment of its pathway.

1. 1,4-alpha-D-glucan transport via diffusion (extracellular to periplasm) irreversible, EC 2.4.1.161
   1,4-alpha-D-glucan [extracellular space] => 1,4-alpha-D-glucan [periplasm]
   Genes: k141_30_45

2. 2 5 diketo D gluconate transport via diffusion  extracellular to periplasm
   2,5-diketo-D-gluconate [extracellular space] <=> 2,5-diketo-D-gluconate [periplasm]

3. 3-methylbutanoic acid transport via diffusion (extracellular to periplasm)
   3-Methylbutanoic acid [extracellular space] <=> 3-Methylbutanoic acid [periplasm]

4. 3OXOADPt LPAREN ex RPAREN
   3-Oxoadipate [extracellular space] <=> 3-Oxoadipate [periplasm]

5. 6 acetylthiohexanoic acid transport via diffusion  extracellular to periplasm
   6 acetylthiohexanoic acid [extracellular space] => 6 acetylthiohexanoic acid [periplasm]

6. N-acetylneuraminate transport via diffusion (extracellular to periplasm)
   N-Acetylneuraminate [extracellular space] <=> N-Acetylneuraminate [periplasm]
   Genes: k141_21_356 or k141_39_487

7. Adenosine transport via diffusion (extracellular to periplasm)
   Adenosine [extracellular space] <=> Adenosine [periplasm]
   Genes: k141_16_168

8. Ai2 transport, outer membrane
   (2R,4S)-2-methyl-2,3,3,4-tetrahydroxytetrahydrofuran [extracellular space] <=> (2R,4S)-2-methyl-2,3,3,4-tetrahydroxytetrahydrofuran [periplasm]
   Genes: k141_12_27 or k141_18_84 or k141_21_356 or k141_39_487

9. L Alaninylhistidine transport via diffusion  extracellular to periplasm
   L alaninylhistidine [extracellular space] <=> L alaninylhistidine [periplasm]

10. L Alaninylleucine transport via diffusion  extracellular to periplasm
   L alaninylleucine [extracellular space] <=> L alaninylleucine [periplasm]

11. L Alaninylthreonine transport via diffusion  extracellular to periplasm
   L alaninylthreonine [extracellular space] <=> L alaninylthreonine [periplasm]

12. L Alaninyltryptophan transport via diffusion  extracellular to periplasm
   L alaninyltryptophan [extracellular space] <=> L alaninyltryptophan [periplasm]

13. Ampicilin transport  extracellular
   Ampicillin [extracellular space] <=> Ampicillin [periplasm]

14. Arsenate transporter (extracellular to periplasm)
   Arsenate [extracellular space] <=> Arsenate [periplasm]

15. Benzoate transport via diffusion (extracellular to periplasm)
   Benzoate [extracellular space] <=> Benzoate [periplasm]

16. L Carnosine transport via diffusion  extracellular to periplasm
   L-Carnosine [extracellular space] <=> L-Carnosine [periplasm]

17. Chloramphenicol transport via TolC system
   Chloramphenicol [periplasm] + H+ [periplasm] => Chloramphenicol [extracellular space] + H+ [cytosol]
   Genes: (k141_16_228 and k141_16_229 and k141_16_284) or (k141_16_228 and k141_16_229 and k141_22_221) or (k141_16_229 and k141_21_108 and k141_22_221) or (k141_22_73 and k141_22_74 and k141_22_75)

18. Co transport via diffusion (extracellular to periplasm)
   Carbon monoxide [extracellular space] <=> Carbon monoxide [periplasm]
   Genes: none (spontaneous)

19. Coprogen transport via ton system (extracellular)
   Coprogen [extracellular space] + H+ [periplasm] => Coprogen [periplasm] + H+ [cytosol]
   Genes: (k141_18_186 and k141_22_243 and k141_22_244) or (k141_18_186 and k141_22_243 and k141_22_244 and k141_39_313)

20. Cupper transport via ton system  extracellular
   Copper [extracellular space] + H+ [periplasm] => Copper [periplasm] + H+ [cytosol]
   Genes: k141_22_243 and k141_22_244

21. Deoxyadenosine transport via diffusion (extracellular to periplasm)
   Deoxyadenosine [extracellular space] <=> Deoxyadenosine [periplasm]
   Genes: k141_16_168

22. Deoxycytidine transport via diffusion (extracellular to periplasm)
   Deoxycytidine [extracellular space] <=> Deoxycytidine [periplasm]
   Genes: k141_16_168

23. Fatty acid (dodecanoate) transport via facilitated irreversible diffusion (extracellular to periplasm)
   Dodecanoate (n-C12:0) [extracellular space] => Dodecanoate (n-C12:0) [periplasm]
   Genes: k141_21_219

24. Doxorubicin transport via TolC system
   Doxorubicin [periplasm] + H+ [periplasm] => Doxorubicin [extracellular space] + H+ [cytosol]
   Genes: (k141_16_228 and k141_16_229 and k141_22_221) or (k141_16_229 and k141_21_108 and k141_22_221)

25. Deoxyuridine transport via diffusion (extracellular to periplasm)
   Deoxyuridine [extracellular space] <=> Deoxyuridine [periplasm]
   Genes: k141_16_168

26. D valine transport via diffusion  extracellular to periplasm
   D Valine [extracellular space] <=> D Valine [periplasm]

27. FAD transport, outer membrane
   FAD [periplasm] <=> FAD [extracellular space]
   Genes: k141_12_27 or k141_18_84 or k141_21_356 or k141_39_487

28. Ferric-dicitrate transport via ton system (extracellular)
   Fe(III)dicitrate [extracellular space] + H+ [periplasm] => Fe(III)dicitrate [periplasm] + H+ [cytosol]
   Genes: (k141_18_13 and k141_22_243 and k141_22_244) or (k141_18_184 and k141_22_243 and k141_22_244) or (k141_18_186 and k141_22_243 and k141_22_244) or (k141_18_186 and k141_22_243 and k141_22_244 and k141_23_2)

29. Ferric 2,3-dihydroxybenzoylserine transport via ton system (extracellular)
   Ferric 2,3-dihydroxybenzoylserine [extracellular space] + H+ [periplasm] => Ferric 2,3-dihydroxybenzoylserine [periplasm] + H+ [cytosol]
   Genes: (k141_18_186 and k141_22_243 and k141_22_244) or (k141_18_186 and k141_21_414 and k141_22_243 and k141_22_244)

30. Fe(III)hydroxamine transport via ton system (extracellular)
   Fe(III)hydroxamate [extracellular space] + H+ [periplasm] => Fe(III)hydroxamate [periplasm] + H+ [cytosol]
   Genes: (k141_18_186 and k141_22_243 and k141_22_244) or (k141_18_186 and k141_22_243 and k141_22_244 and k141_22_477)

31. Fe-enterobactin transport via ton system (extracellular)
   Fe-enterobactin [extracellular space] + H+ [periplasm] => Fe-enterobactin [periplasm] + H+ [cytosol]
   Genes: (k141_18_184 and k141_22_243 and k141_22_244) or (k141_18_186 and k141_22_243 and k141_22_244) or (k141_16_328 and k141_18_186 and k141_22_243 and k141_22_244)

32. Ferroxamine transport via ton system (extracellular)
   Generic ferrioxamine-Fe-III [extracellular space] + H+ [periplasm] => Generic ferrioxamine-Fe-III [periplasm] + H+ [cytosol]
   Genes: (k141_18_186 and k141_22_243 and k141_22_244) or (k141_22_243 and k141_22_244 and k141_22_477) or (k141_18_186 and k141_22_243 and k141_22_244 and k141_22_477)

33. FMN transport, outer membrane
   FMN C17H19N4O9P [periplasm] <=> FMN C17H19N4O9P [extracellular space]
   Genes: k141_12_27 or k141_18_84 or k141_21_356 or k141_39_487

34. Fusidic acid transport via TolC system
   Fusidic acid [periplasm] + H+ [periplasm] => Fusidic acid [extracellular space] + H+ [cytosol]
   Genes: (k141_16_228 and k141_16_229 and k141_22_221) or (k141_16_229 and k141_21_108 and k141_22_221)

35. L Glycinylglutamine transport via diffusion  extracellular to periplasm
   L glycinylglutamine [extracellular space] <=> L glycinylglutamine [periplasm]

36. L Histidinylglycine transport via diffusion  extracellular to periplasm
   L glycinylglutamate [extracellular space] <=> L glycinylglutamate [periplasm]

37. L Glycinylglycine transport via diffusion  extracellular to periplasm
   Glycylglycine [extracellular space] <=> Glycylglycine [periplasm]

38. L Glycinylmethionine transport via diffusion  extracellular to periplasm
   L Glycinylmethionine [extracellular space] <=> L Glycinylmethionine [periplasm]

39. L GlyPhe transport via diffusion  extracellular to periplasm
   Glycylphenylalanine [extracellular space] <=> Glycylphenylalanine [periplasm]

40. L Glycinylserine transport via diffusion  extracellular to periplasm
   L glycinylserine [extracellular space] <=> L glycinylserine [periplasm]

41. Guanine transport via diffusion (extracellular to periplasm)
   Guanine [extracellular space] <=> Guanine [periplasm]
   Genes: k141_16_168

42. S 3 Hydroxyacetylthio acid transport diffusion C40  extracellularperiplasm
   3 Hydroxy 4 acetylthiobutanoic acid [periplasm] <=> 3 Hydroxy 4 acetylthiobutanoic acid [extracellular space]

43. Hexadecanoate transport via facilitated irreversible diffusion (extracellular to periplasm)
   Hexadecanoate (n-C16:0) [extracellular space] => Hexadecanoate (n-C16:0) [periplasm]
   Genes: k141_21_219

44. Hexadecenoate transport via facilitated irreversible diffusion (extracellular to periplasm)
   Hexadecenoate (n-C16:1) [extracellular space] => Hexadecenoate (n-C16:1) [periplasm]
   Genes: k141_21_219

45. L Histidinylglycine transport via diffusion  extracellular to periplasm
   L histidinylglycine [extracellular space] <=> L histidinylglycine [periplasm]

46. L Histidinylhistidine transport via diffusion  extracellular to periplasm
   L histidinylhistidine [extracellular space] <=> L histidinylhistidine [periplasm]

47. 4-hydroxyphenylacetate transport via diffusion (extracellular to periplasm)
   4-Hydroxyphenylacetate [extracellular space] <=> 4-Hydroxyphenylacetate [periplasm]
   Genes: k141_12_27 or k141_18_84 or k141_21_356 or k141_39_487

48. Heptanoate transport via diffusion  extracellular to periplasm
   Heptanoate [extracellular space] => Heptanoate [periplasm]

49. Indole 3 acetate transport  exterior
   Indole 3 acetate [periplasm] <=> Indole 3 acetate [extracellular space]

50. Inosine transport via diffusion (extracellular to periplasm)
   Inosine [extracellular space] <=> Inosine [periplasm]
   Genes: k141_16_168

51. Leucylleucine transport via diffusion  extracellular to periplasm
   Leucylleucine [extracellular space] <=> Leucylleucine [periplasm]

52. Linoleic acid  n C182  transport periplasm
   Linoleic acid (all cis C18:2) n-6 [extracellular space] => Linoleic acid (all cis C18:2) n-6 [periplasm]

53. Maltohexaose transport via diffusion (extracellular to periplasm) irreversible
   Maltohexaose [extracellular space] => Maltohexaose [periplasm]
   Genes: k141_30_45

54. MaltopentaoseMaltotriose transport via diffusion (extracellular to periplasm) irreversible
   Maltopentaose [extracellular space] => Maltopentaose [periplasm]
   Genes: k141_30_45

55. Maltotriose transport via diffusion (extracellular to periplasm) irreversible
   Maltotriose [extracellular space] => Maltotriose [periplasm]
   Genes: k141_30_45

56. MaltotetraoseMaltotriose transport via diffusion (extracellular to periplasm) irreversible
   Maltotetraose [extracellular space] => Maltotetraose [periplasm]
   Genes: k141_30_45

57. MaltoseMaltotriose transport via diffusion (extracellular to periplasm) irreversible
   Maltose [extracellular space] => Maltose [periplasm]
   Genes: k141_30_45

58. 1-O-methyl-Beta-D-glucuronate via diffusion (extracellular)
   1-O-methyl-Beta-D-glucuronate [extracellular space] <=> 1-O-methyl-Beta-D-glucuronate [periplasm]
   Genes: k141_12_27 or k141_18_84 or k141_21_356 or k141_39_487

59. M xylene  outer membrane porin transport
   M-Xylene [extracellular space] <=> M-Xylene [periplasm]

60. Nonanoate transport via diffusion  extracellular to periplasm
   Nonanoate [extracellular space] => Nonanoate [periplasm]

61. Octadecanoate transport via facilitated irreversible diffusion (extracellular to periplasm)
   Octadecanoate (n-C18:0) [extracellular space] => Octadecanoate (n-C18:0) [periplasm]
   Genes: k141_21_219

62. Octadecenoate (n-C18:1) transport via facilitated irreversible diffusion (extracellular to periplasm)
   Octadecenoate (n-C18:1) [extracellular space] => Octadecenoate (n-C18:1) [periplasm]
   Genes: k141_21_219

63. Oxalate:Formate antiporter (extracellular to periplasm)
   Oxalate [extracellular space] <=> Oxalate [periplasm]

64. Pentasulfonate transport via diffusion  extracellular to periplasm
   Pentanesulfonate [extracellular space] <=> Pentanesulfonate [periplasm]

65. 1  Phenyldecanoic acid transport via diffusion  extracellular to periplasm
   10 Phenyldecanoic acid [extracellular space] => 10 Phenyldecanoic acid [periplasm]

66. 7 Phenylheptanoic acid transport via diffusion  extracellular to periplasm
   7 Phenylheptanoic acid [extracellular space] => 7 Phenylheptanoic acid [periplasm]

67. 6 Phenylhexanoic transport via diffusion  extracellular to periplasm
   6 Phenylhexanoic acid [extracellular space] => 6 Phenylhexanoic acid [periplasm]

68. Heme ton dependend transport system  extracellular to periplasm
   H+ [periplasm] + Protoheme [extracellular space] => H+ [cytosol] + Protoheme [periplasm]
   Genes: k141_22_243 and k141_22_244 and k141_22_477

69. 9 Phenylnonanoic acid transport via diffusion  extracellular to periplasm
   9 Phenylnonanoic acid [extracellular space] => 9 Phenylnonanoic acid [periplasm]

70. 8 Phenyloctanoic acid transport via diffusion  extracellular to periplasm
   8 Phenyloctanoic acid [extracellular space] => 8 Phenyloctanoic acid [periplasm]

71. 5 Phenylvaleric acid transport via diffusion  extracellular to periplasm
   5 phenylvaleric acid [extracellular space] => 5 phenylvaleric acid [periplasm]

72. Pentanoate transport via diffusion (extracellular to periplasm)
   Pentanoate [extracellular space] <=> Pentanoate [periplasm]

73. 6E  Octadec 6 enoic acid transport via facilitated irreversible diffusion  extracellular to periplasm
   Petroselaidic acid [extracellular space] => Petroselaidic acid [periplasm]

74. P xylene  outer membrane porin transport
   P-methyltoluene [extracellular space] <=> P-methyltoluene [periplasm]

75. Salmochelin S4 Fe III transport via ton system extracellular
   H+ [periplasm] + Salmochelin-S4-Fe-III [extracellular space] => H+ [cytosol] + Salmochelin-S4-Fe-III [periplasm]
   Genes: (k141_16_328 and k141_18_186 and k141_22_243 and k141_22_244) or (k141_18_184 and k141_18_186 and k141_22_243 and k141_22_244) or (k141_18_186 and k141_21_414 and k141_22_243 and k141_22_244)

76. Siroheme ton dependend transport system  extracellular to periplasm
   H+ [periplasm] + Siroheme [extracellular space] => H+ [cytosol] + Siroheme [periplasm]
   Genes: k141_22_243 and k141_22_244 and k141_22_477

77. Trinitrotoluene transport via diffusion  extracellular to periplasm  irreversible
   2 4 6 Trinitrotoluene [extracellular space] => 2 4 6 Trinitrotoluene [periplasm]

78. Tetradecanoate transport via facilitated irreversible diffusion (extracellular to periplasm)
   Tetradecanoate (n-C14:0) [extracellular space] => Tetradecanoate (n-C14:0) [periplasm]
   Genes: k141_21_219

79. Tetradecenoate transport via facilitated irreversible diffusion (extracellular to periplasm)
   Tetradecenoate (n-C14:1) [extracellular space] => Tetradecenoate (n-C14:1) [periplasm]
   Genes: k141_21_219

80. Tetracycline transport via TolC system
   H+ [periplasm] + Tetracycline [periplasm] => H+ [cytosol] + Tetracycline [extracellular space]
   Genes: (k141_16_228 and k141_16_229 and k141_16_284) or (k141_16_228 and k141_16_229 and k141_22_221) or (k141_16_229 and k141_21_108 and k141_22_221) or (k141_22_73 and k141_22_74 and k141_22_75)

81. Uridine transport via diffusion (extracellular to periplasm)
   Uridine [extracellular space] <=> Uridine [periplasm]
   Genes: k141_16_168

82. Vacenic acid  transport via  extracellular to periplasm
   Vaccenic acid [extracellular space] => Vaccenic acid [periplasm]

83. Novobiocin transport via diffusion (extracellular to periplasm)
   Novobiocin [extracellular space] <=> Novobiocin [periplasm]
   Genes: none (spontaneous)

84. Novobiocin transport via TolC system
   H+ [periplasm] + Novobiocin [periplasm] => H+ [cytosol] + Novobiocin [extracellular space]
   Genes: (k141_16_228 and k141_16_229 and k141_22_221) or (k141_16_229 and k141_21_108 and k141_22_221)

Genes: k141_30_45, k141_21_356, k141_39_487, k141_16_168, k141_12_27, k141_18_84, k141_16_228, k141_16_229, k141_16_284, k141_22_221, k141_21_108, k141_22_73, k141_22_74, k141_22_75, k141_18_186, k141_22_243, k141_22_244, k141_39_313, k141_21_219, k141_18_13, k141_18_184, k141_23_2, k141_21_414, k141_22_477, k141_16_328